RAW264_7_withacetate_lactate (mabouelkheirdepauw/modelwithlactateandacetate): Cysteine Metabolism
Organism: Mus musculus
13 reactions and 13 genes.

1. 3-sulfino-alanine transaminase (irreversible), EC 2.6.1.1
   3-Sulfino-L-alanine + 2-Oxoglutarate + H+ => 3-Sulfinopyruvate + L-Glutamate  (cytoplasm)
   Genes: Got1

2. 3-sulfinopyruvate hydrolase (spotaneous reaction), EC 3.13.1
   3-Sulfinopyruvate + H2O => H+ + Pyruvate + Sulfite  (cytoplasm)

3. Sulfite oxidase, EC 1.8.2.1
   2 Ferricytochrome c [mitochondrion] + H2O [cytoplasm] + Sulfite [cytoplasm] => 2 Ferrocytochrome C [mitochondrion] + 2 H+ [cytoplasm] + Sulfate [cytoplasm]
   Genes: Suox

4. Cysteine transaminase, EC 2.6.1.1, 2.6.1.3
   2-Oxoglutarate + L-Cysteine <=> L-Glutamate + Mercaptopyruvate  (cytoplasm)
   Genes: Got1

5. L-Cysteate:2-oxoglutarate aminotransferase, EC 2.6.1.1
   L-Cysteate + 2-Oxoglutarate <=> 3-Sulfopyruvate + L-Glutamate  (cytoplasm)
   Genes: Got1

6. L-sulfolactate dehydrogenase (NAD+), EC 1.1.1.310
   NAD+ + L-sulfolactate <=> 3-Sulfopyruvate + H+ + NADH  (cytoplasm)
   Genes: (Mdh1) or (Mdh1b)

7. MCLOR
   3-Mercaptolactate + NAD+ <=> H+ + Mercaptopyruvate + NADH  (cytoplasm)
   Genes: (Ldhal6b) or (Ldhb and Ldha) or (Uevld) or (Ldhc) or (Ldhc) or (Ldhb) or (S0001) or (Ldha)

8. 3-sulfino-alanine transaminase (irreversible), mitochondrial, EC 2.6.1.1
   3-Sulfino-L-alanine + 2-Oxoglutarate + H+ => 3-Sulfinopyruvate + L-Glutamate  (mitochondrion)
   Genes: Got2

9. 3-sulfinopyruvate hydrolase (spotaneous reaction), mitochondrial, EC 3.13.1
   3-Sulfinopyruvate + H2O => H+ + Pyruvate + Sulfite  (mitochondrion)

10. Glutathione:cystine oxidoreductase, EC 1.8.4.4
   L-Cystine + 2 Reduced glutathione <=> 2 L-Cysteine + Oxidized glutathione  (cytoplasm)

11. 3-mercaptolactate:cysteine reductase
   L-Cysteine + 3-Mercaptolactate + NAD+ => H+ + 3-mercaptolactate-cysteine disulfide + NADH  (cytoplasm)

12. Cystathionine g lyase, EC 4.4.1.1
   L-Cystathionine + H2O => 2-Oxobutanoate + L-Cysteine + Ammonium  (cytoplasm)
   Genes: (Cth) or (Cth)

13. L-sulfolactate dehydrogenase (NAD+), mitochondrial, EC 1.1.1.310
   NAD+ + L-sulfolactate <=> 3-Sulfopyruvate + H+ + NADH  (mitochondrion)
   Genes: Mdh2

Genes: Got1, Got2, Cth, Ldhal6b, Ldhb, Ldha, Uevld, Ldhc, S0001, Mdh1, Mdh1b, Mdh2, Suox